Organism: Campylobacter rectus RM3267
Category: Metabolite Pathway / Metabolic
Propagated by homology from SMP0290494

Description:
The salDE operon in Acinetobacter sp. strain ADP1 plays a critical role in the catabolism of ethyl salicylate, enabling the bacterium to utilize this aromatic ester as a carbon source. The operon is induced by the presence of ethyl salicylate through the action of the Arer protein, an aromatic-responsive transcriptional regulator. When ethyl salicylate is present in the environment, it binds to Arer, causing a conformational change that allows Arer to activate the transcription of the salDE operon. The operon encodes two key proteins: SalD, a transporter responsible for the uptake of ethyl salicylate into the cell, and SalE, an esterase that hydrolyzes ethyl salicylate into salicylate and ethanol. The salicylate produced by SalE serves as a critical inducer for the salAR operon, which encodes enzymes that further metabolize salicylate into catechol and ultimately feeding into the TCA cycle for energy production. Thus, the salDE operon acts as a crucial link between the transport and initial breakdown of ethyl salicylate and the activation of downstream metabolic pathways, enabling the bacterium to efficiently degrade and utilize this aromatic compound. The regulatory role of Arer ensures that the operon is expressed only when ethyl salicylate is available, optimizing the cell's metabolic response to environmental conditions.

Pathway: Catabolism of salicylate esters (SalDE Operon activation) (SMP0538960)